A KEGG organism pathway
Organism: Vibrio sp. HB236076 (Prokaryotes > Bacteria > other Gammaproteobacteria > Vibrio)
The steps and any description are KEGG's general ones. This genome's genes are matched to them by orthology.
Only part of this genome's gene assignments is listed here.

## Reaction sequence 1
Step 1: UDP-N-acetyl-alpha-D-glucosamine => UDP-3-O-(3-hydroxytetradecanoyl)-N-acetylglucosamine. (3R)-3-Hydroxytetradecanoyl-[acyl-carrier protein] + UDP-N-acetyl-alpha-D-glucosamine <=> Acyl-carrier protein + UDP-3-O-(3-hydroxytetradecanoyl)-N-acetylglucosamine (R04567, EC 2.3.1.129). Catalysed by UDP-N-acetylglucosamine acyltransferase: lpxA (AB0763_04375).
Step 2: UDP-3-O-(3-hydroxytetradecanoyl)-N-acetylglucosamine => UDP-3-O-(3-hydroxytetradecanoyl)-D-glucosamine. UDP-3-O-(3-hydroxytetradecanoyl)-N-acetylglucosamine + H2O <=> UDP-3-O-(3-hydroxytetradecanoyl)-D-glucosamine + Acetate (R04587, EC 3.5.1.108). Catalysed by UDP-3-O-[3-hydroxymyristoyl] N-acetylglucosamine deacetylase: lpxC (AB0763_03490).
Step 3: UDP-3-O-(3-hydroxytetradecanoyl)-D-glucosamine => UDP-2,3-bis(3-hydroxytetradecanoyl)glucosamine. UDP-3-O-(3-hydroxytetradecanoyl)-D-glucosamine + (3R)-3-Hydroxytetradecanoyl-[acyl-carrier protein] <=> UDP-2,3-bis(3-hydroxytetradecanoyl)glucosamine + Acyl-carrier protein (R04550, EC 2.3.1.191). Catalysed by UDP-3-O-[3-hydroxymyristoyl] glucosamine N-acyltransferase: lpxD (AB0763_04365).
Step 4: UDP-2,3-bis(3-hydroxytetradecanoyl)glucosamine => Lipid X. UDP-2,3-bis(3-hydroxytetradecanoyl)glucosamine + H2O <=> UMP + Lipid X (R04549, EC 3.6.1.54). Catalysed by UDP-2,3-diacylglucosamine hydrolase: lpxH (AB0763_08085).
Step 5: UDP-2,3-bis(3-hydroxytetradecanoyl)glucosamine + Lipid X => Lipid A disaccharide. UDP-2,3-bis(3-hydroxytetradecanoyl)glucosamine + Lipid X <=> UDP + Lipid A disaccharide (R04606, EC 2.4.1.182). Catalysed by lipid-A-disaccharide synthase: lpxB (AB0763_04380).
Step 6: Lipid A disaccharide => 2,3,2'3'-Tetrakis(3-hydroxytetradecanoyl)-D-glucosaminyl-1,6-beta-D-glucosamine 1,4'-bisphosphate. ATP + Lipid A disaccharide <=> ADP + 2,3,2'3'-Tetrakis(3-hydroxytetradecanoyl)-D-glucosaminyl-1,6-beta-D-glucosamine 1,4'-bisphosphate (R04657, EC 2.7.1.130). Catalysed by tetraacyldisaccharide 4'-kinase: lpxK (AB0763_05625).
Step 7: 2,3,2'3'-Tetrakis(3-hydroxytetradecanoyl)-D-glucosaminyl-1,6-beta-D-glucosamine 1,4'-bisphosphate => 3-Deoxy-D-manno-octulosonyl-lipid IV(A). 2,3,2'3'-Tetrakis(3-hydroxytetradecanoyl)-D-glucosaminyl-1,6-beta-D-glucosamine 1,4'-bisphosphate + CMP-3-deoxy-D-manno-octulosonate <=> 3-Deoxy-D-manno-octulosonyl-lipid IV(A) + CMP (R04658, EC 2.4.99.12). Catalysed by 3-deoxy-D-manno-octulosonic-acid transferase: waaA (AB0763_12010).
Step 8: 3-Deoxy-D-manno-octulosonyl-lipid IV(A) => KDO2-lipid IVA. 3-Deoxy-D-manno-octulosonyl-lipid IV(A) + CMP-3-deoxy-D-manno-octulosonate <=> KDO2-lipid IVA + CMP (R05074, EC 2.4.99.13). Catalysed by 3-deoxy-D-manno-octulosonic-acid transferase: waaA.
Step 9: KDO2-lipid IVA => Lauroyl-KDO2-lipid IV(A). Dodecanoyl-[acyl-carrier protein] + KDO2-lipid IVA <=> Lauroyl-KDO2-lipid IV(A) + Acyl-carrier protein (R05146, EC 2.3.1.241). Catalysed by Kdo2-lipid IVA lauroyltransferase/acyltransferase: lpxL (AB0763_00870).
Step 10: Lauroyl-KDO2-lipid IV(A) => KDO2-lipid A. Tetradecanoyl-[acp] + Lauroyl-KDO2-lipid IV(A) <=> KDO2-lipid A + Acyl-carrier protein (R05075, EC 2.3.1.243). Catalysed by lauroyl-Kdo2-lipid IVA myristoyltransferase: AB0763_12000.

## Further reactions
(9Z)-Hexadec-9-enoyl-KDO2-lipid IV(A) => Palmitoleoyl-myristoyl-KDO2-lipid A. Tetradecanoyl-[acp] + (9Z)-Hexadec-9-enoyl-KDO2-lipid IV(A) <=> Palmitoleoyl-myristoyl-KDO2-lipid A + Acyl-carrier protein (R12197, EC 2.3.1.243). Catalysed by lauroyl-Kdo2-lipid IVA myristoyltransferase: AB0763_12000.
Octadecanoyl-[acyl-carrier protein] + H. pylori KDO2-lipid IVA <=> Stearoyl-KDO2-lipid IVA + Acyl-carrier protein (R12193, EC 2.3.1.-). Catalysed by Kdo2-lipid IVA lauroyltransferase/acyltransferase: lpxL.
3-Deoxy-D-manno-octulosonyl-lipid IV(A) + CMP-3-deoxy-D-manno-octulosonate <=> Di[3-deoxy-D-manno-octulosonyl]-lipid IV(A) + CMP (R06285, EC 2.4.99.13). Catalysed by 3-deoxy-D-manno-octulosonic-acid transferase: waaA.

## Other genes on the map
waaF (AB0763_12005): lipopolysaccharide heptosyltransferase II [K02843; EC 2.4.99.24]
AB0763_12035: glycosyltransferase family 4 protein [K02844; EC 2.4.1.-]

This pathway is Lipopolysaccharide biosynthesis - Vibrio sp. HB236076.
KEGG pathway vih00540
Class: Metabolism > Glycan biosynthesis and metabolism

Lipopolysaccharide (LPS) is the major component of the outer membrane of Gram-negative bacteria consisting of three domains: a hydrophobic anchor called lipid A, a non-repeating core oligosaccharide (OS) and a repetitive glycan polymer called O-antigen or O-polysaccharide (O-PS). The enzymes for the biosynthesis of lipid A are well conserved among Gram-negative bacterial species. The core OS connecting lipid A with O-antigen is divided into inner and outer parts. Five core types, K-12 and R1-R4, are identified in Escherichia coli, with the common inner part composed of Kdo (ketodeoxyoctulosonic acid) and Hep (heptose) residues and the outer part made of various sugar residues. O-antigen is the most variable part used for serotyping of pathogenic Escherichia coli, where about 170 types are known. All three domains are involved in toxicity, pathogenicity, antimicrobial resistance and other activities.

## Modules complete in this genome
KDO2-lipid A biosynthesis, Raetz pathway, LpxL-LpxM type (M00060)
